Histidine metabolism in Cutibacterium acnes HL038PA1
Subsystem of AGORA2 Cutibacterium acnes HL038PA1, a genome-scale metabolic model of Cutibacterium acnes HL038PA1, version 2.01. It holds 19 reactions and 23 genes.

1. ATP phosphoribosyltransferase, EC 2.4.2.17
   ATP + 5-Phospho-alpha-D-ribose 1-diphosphate → Diphosphate + 1-(5-Phosphoribosyl)-ATP  (cytosol)
   Genes: 765085.3.2491_1.peg
   MetaNetX MNXR68424

2. phosphoribosyl-ATP pyrophosphatase, EC 3.6.1.31
   Water + 1-(5-Phosphoribosyl)-ATP → proton + Diphosphate + 1-(5-Phosphoribosyl)-AMP  (cytosol)
   Genes: 765085.3.2490_4.peg
   MetaNetX MNXR4426

3. phosphoribosyl-AMP cyclohydrolase, EC 3.5.4.19
   Water + 1-(5-Phosphoribosyl)-AMP → 1-(5-Phosphoribosyl)-5-[(5-phosphoribosylamino)methylideneamino]imidazole-4-carboxamide  (cytosol)
   Genes: 765085.3.1779_5.peg
   MetaNetX MNXR4424

4. 1-(5-phosphoribosyl)-5-[(5-phosphoribosylamino)methylideneamino)imidazole-4-carboxamide isomerase, EC 5.3.1.16
   1-(5-Phosphoribosyl)-5-[(5-phosphoribosylamino)methylideneamino]imidazole-4-carboxamide ⇌ 5-[(5-phospho-1-deoxyribulos-1-ylamino)methylideneamino]-1-(5-phosphoribosyl)imidazole-4-carboxamide  (cytosol)
   Genes: 765085.3.1809_6.peg
   MetaNetX MNXR4439

5. Imidazole-glycerol-3-phosphate synthase, EC 2.4.2.-
   L-glutamine + 5-[(5-phospho-1-deoxyribulos-1-ylamino)methylideneamino]-1-(5-phosphoribosyl)imidazole-4-carboxamide → 5-Amino-1-(5-Phospho-D-ribosyl)imidazole-4-carboxamide + D-erythro-1-(Imidazol-4-yl)glycerol 3-phosphate + L-glutamate + proton  (cytosol)
   Genes: 765085.3.1808_7.peg
   MetaNetX MNXR31741

6. imidazoleglycerol-phosphate dehydratase, EC 4.2.1.19
   D-erythro-1-(Imidazol-4-yl)glycerol 3-phosphate → Water + 3-(Imidazol-4-yl)-2-oxopropyl phosphate  (cytosol)
   Genes: 765085.3.1807_8.peg
   MetaNetX MNXR3090

7. Histidinol-phosphate aminotransferase (EC 2.6.1.9)
   2-Oxoglutarate + L-Histidinol phosphate ⇌ L-glutamate + 3-(Imidazol-4-yl)-2-oxopropyl phosphate  (cytosol)
   Genes: 765085.3.1806_9.peg
   MetaNetX MNXR31722

8. histidinol-phosphatase, EC 3.1.3.15
   Water + L-Histidinol phosphate → L-Histidinol + hydrogenphosphate  (cytosol)
   Genes: 765085.3.1927_12.peg
   MetaNetX MNXR2969

9. histidinol dehydrogenase, EC 1.1.1.23
   Water + L-Histidinol + 2 Nicotinamide adenine dinucleotide → 3 proton + L-histidine + 2 Nicotinamide adenine dinucleotide - reduced  (cytosol)
   Genes: 765085.3.1805_15.peg
   MetaNetX MNXR2968

10. Histidase, EC 4.3.1.3
   L-histidine → Ammonium + Urocanate  (cytosol)
   Genes: HMPREF9583_RS01915 or WP_002518175.1
   MetaNetX MNXR83116

11. Urocanase, EC 4.2.1.49
   Water + Urocanate → 4-Imidazolone-5-propanoate  (cytosol)
   Genes: HMPREF9583_RS01895 or WP_002519713.1
   KEGG R02914; MetaNetX MNXR105150

12. Imidazolonepropionase, EC 3.5.2.7
   4-Imidazolone-5-propanoate + Water → N-Formimidoyl-L-glutamate + proton  (cytosol)
   Genes: WP_002519716.1 or HMPREF9583_RS01910
   Rhea 23663; KEGG R02288; MetaNetX MNXR100896

13. formimidoylglutamase, EC 3.5.3.8
   N-Formimidoyl-L-glutamate + Water + proton → Formamide + L-glutamate  (cytosol)
   Genes: HMPREF9583_RS06895
   MetaNetX MNXR33152

14. N-Formimino-L-glutamate iminohydrolase, EC 3.5.3.8
   N-Formimidoyl-L-glutamate + Water + proton ⇌ N-Formyl-L-glutamate + Ammonium  (cytosol)
   Genes: HMPREF9583_RS01905
   MetaNetX MNXR93753

15. Nforglu[c] amidohydrolase irreversible
   Water + N-Formyl-L-glutamate → Formate + L-glutamate  (cytosol)
   Genes: HMPREF9583_RS01900

16. N-Formyl-L-aspartate amidohydrolase
   Water + N-Formyl-L-aspartate ⇌ L-aspartate + Formate  (cytosol)
   Genes: HMPREF9583_RS04045 or WP_002515543.1

17. L-histidinol:NAD+ oxidoreductase
   L-Histidinol + Nicotinamide adenine dinucleotide ⇌ proton + L-Histidinal + Nicotinamide adenine dinucleotide - reduced  (cytosol)
   Genes: (WP_002520526.1 or HMPREF9583_RS03250) or (WP_002520526.1 or HMPREF9583_RS03250)
   MetaNetX MNXR58251

18. L-histidinal:NAD+ oxidoreductase
   Water + L-Histidinal + Nicotinamide adenine dinucleotide → 2 proton + L-histidine + Nicotinamide adenine dinucleotide - reduced  (cytosol)
   Genes: (HMPREF9583_RS03250 or WP_002520526.1) or (WP_002520526.1 or HMPREF9583_RS03250)
   MetaNetX MNXR59227

19. Imidazole Acetaldeyde Dehydrogenase, EC 1.2.1.3
   Water + imidazole-4-acetaldehyde + Nicotinamide adenine dinucleotide → 2 proton + imidazol-4-ylacetate + Nicotinamide adenine dinucleotide - reduced  (cytosol)
   Genes: WP_002516030.1
   Rhea 31062; KEGG R04065; MetaNetX MNXR95745

Genes: 765085.3.2491_1.peg, HMPREF9583_RS06895, HMPREF9583_RS01915, WP_002518175.1, 765085.3.1805_15.peg, WP_002520526.1, HMPREF9583_RS03250, 765085.3.1927_12.peg, 765085.3.1806_9.peg, 765085.3.1808_7.peg, 765085.3.1807_8.peg, WP_002516030.1, WP_002519716.1, HMPREF9583_RS01910, HMPREF9583_RS04045, WP_002515543.1, HMPREF9583_RS01905, HMPREF9583_RS01900, 765085.3.1779_5.peg, 765085.3.2490_4.peg, 765085.3.1809_6.peg, HMPREF9583_RS01895, WP_002519713.1